Alternate Carbon Metabolism in Bacillus subtilis subsp. subtilis str. 168
Subsystem of PheL2_transposed_filled_constrained (YahyaFarooqi/AntiGEM), a genome-scale metabolic model of Bacillus subtilis subsp. subtilis str. 168. It holds 5 reactions and 4 genes.
The model file names no subsystems; reactions are grouped by the subsystem or pathway that their identifiers have in BiGG, VMH, KEGG or MetaCyc, so a group may be only a fragment of its pathway.

reaction | equation | compartment | EC | gene rule | PMID
GLYK: Glycerol kinase | ATP + Glycerol -> ADP + Glycerol 3-phosphate + H+ | cytosol | 2.7.1.30 | glpK | -
DRPA: Deoxyribose-phosphate aldolase | Acetaldehyde + Glyceraldehyde 3-phosphate -> 2-Deoxy-D-ribose 5-phosphate | cytosol | 4.1.2.4 | deoC | -
PPM2: Phosphopentomutase 2 (deoxyribose) | 2-Deoxy-D-ribose 5-phosphate -> 2-Deoxy-D-ribose 1-phosphate | cytosol | 5.4.2.7 | deoB | -
PPM: Phosphopentomutase | Alpha-D-Ribose 5-phosphate -> Alpha-D-Ribose 1-phosphate | cytosol | 5.4.2.7, 5.4.2.2 | deoB | -
PGMT: Phosphoglucomutase | D-Glucose 6-phosphate -> D-Glucose 1-phosphate | cytosol | 5.4.2.2, 5.4.2.8, 5.4.2.5 | glmM | -